Methane metabolism in Liquorilactobacillus uvarum DSM 19971
Subsystem of Lactobacillus uvarum DSM 19971 (Tjmoutinho/Lactobacillus), a genome-scale metabolic model of Liquorilactobacillus uvarum DSM 19971. It holds 4 reactions and 6 genes.
The model file names no subsystems; reactions are grouped by the subsystem or pathway that their identifiers have in BiGG, VMH, KEGG or MetaCyc, so a group may be only a fragment of its pathway.

reaction | equation | compartment | EC | gene rule | PMID
D-arabino-hex-3-ulose-6-phosphate isomerase | D-arabino-6-Phospho-hex-3-ulose <=> D-fructose-6-phosphate | cytosol | 5.3.1.27 | 1423812_._3_._peg_._1891 | -
ATP:D-fructose-6-phosphate 1-phosphotransferase | ATP + D-fructose-6-phosphate <=> ADP + H+ + D-fructose-1,6-bisphosphate | cytosol | 2.7.1.11 | 1423812_._3_._peg_._1740 or 1423812_._3_._peg_._2259 | -
D-Fructose-1,6-bisphosphate 1-phosphohydrolase | H2O + D-fructose-1,6-bisphosphate => Phosphate + D-fructose-6-phosphate | cytosol | 3.1.3.11 | 1423812_._3_._peg_._820 or 1423812_._3_._peg_._521 | -
D-fructose-1,6-bisphosphate D-glyceraldehyde-3-phosphate-lyase (glycerone-phosphate-forming) | D-fructose-1,6-bisphosphate <=> Glycerone-phosphate + Glyceraldehyde3-phosphate | cytosol | 4.1.2.13 | 1423812_._3_._peg_._507 | -